blankName (saracardoso/Metabolic_Models): Sphingolipid metabolism
Organism: Homo sapiens
120 reactions and 134 genes.

1. MAR00738, EC 2.3.1.50
   H+ + palmitoyl-CoA + serine → 3-dehydrosphinganine + CO2 + CoA  (cytosol)
   Genes: SPTLC1 and SPTLC2 and SPTLC3
   Evidence: PMID 17023427, 9363775, 17331073, 11242114, 10722674, 12704216, 1317856
   KEGG R01281; MetaNetX MNXR104347

2. MAR00741, EC 1.1.1.102
   3-dehydrosphinganine + H+ + NADPH → NADP+ + sphinganine  (cytosol)
   Genes: KDSR
   Evidence: PMID 15328338, 1317856
   Rhea 22642, 22640; KEGG R02978; MetaNetX MNXR94866

3. MAR00744, EC 2.7.1.91
   ATP + sphinganine → ADP + H+ + sphinganine-1-phosphate  (cytosol)
   Genes: SPHK2 or DBP or SPHK1
   Evidence: PMID 10947957, 10751414, 10802064, 11410609, 2061324
   KEGG R02976; MetaNetX MNXR104439

4. MAR00746, EC 3.1.3.4
   H2O + sphinganine-1-phosphate → Pi + sphinganine  (cytosol)
   Genes: PLPP1 or LPIN2 or LPIN3 or LPIN1 or PLPP2 or PLPP3
   Evidence: PMID 12411432, 12815058, 7575445
   KEGG R06520; MetaNetX MNXR104280 Closed in the default model.

5. MAR00750, EC 2.3.1.24
   sphinganine + acyl-CoA pool → CoA + dihydroceramide pool + H+  (cytosol)
   Genes: CERS4 or CERS5 or CERS2 or CERS3 or CERS6 or CERS1
   Evidence: PMID 16793762, 16100120, 18165233, 1317856, 9655376 Closed in the default model.

6. MAR00753, EC 3.5.1.23
   dihydroceramide pool + H2O ⇌ sphinganine + fatty acid pool  (cytosol)
   Genes: ACER3 or ASAH1 or ACER1 or ACER2 or ASAH2
   Evidence: PMID 12133002, 4475632, 5810070
   KEGG R06518

7. MAR00754, EC 1.14.-.-
   dihydroceramide pool + H+ + NADPH + O2 → ceramide pool + 2 H2O + NADP+  (cytosol)
   Genes: DEGS1 or DEGS2
   Evidence: PMID 11937514, 9188692, 16137923, 9312549, 9677340, 8449895, 10880336, 10722759, 11937514, 8449895, 11937514, 10722759, 11937514, 8449895, 10880336, 10722759, 10880336
   MetaNetX MNXR103716 Closed in the default model.

8. MAR00736, EC 2.7.8.27
   ceramide pool + PC-LD pool → 1,2-diacylglycerol-LD-PC pool + SM pool  (cytosol)
   Genes: SGMS2 or SGMS1
   Evidence: PMID 17449912, 14685263, 19233134, 4339164, 4817756, 17982138
   KEGG R08969; MetaNetX MNXR124952

9. MAR00795, EC 3.1.4.12
   H2O + SM pool → ceramide pool + H+ + phosphocholine  (cytosol)
   Genes: SMPD3 or SMPD2 or SMPD4 or SMPD1 or ENPP7
   Evidence: PMID 10823942, 12885774, 37279
   KEGG R02541; MetaNetX MNXR124176 Closed in the default model.

10. MAR00758, EC 2.3.1.24
   ceramide pool + CoA + H+ → sphingosine + acyl-CoA pool  (cytosol)
   Genes: CERS4 or CERS5 or CERS2 or CERS3 or CERS6 or CERS1
   Evidence: PMID 17713573, 1317856, 9655376
   KEGG R01496

11. MAR00773, EC 2.7.1.91
   ATP + sphingosine → ADP + H+ + sphingosine-1-phosphate  (cytosol)
   Genes: SPHK2 or DBP or SPHK1
   Evidence: PMID 10947957, 10751414, 10802064, 11410609, 2061324
   KEGG R01926; MetaNetX MNXR104485, MNXR107234

12. MAR00775, EC 3.1.3.4
   H2O + sphingosine-1-phosphate → Pi + sphingosine  (cytosol)
   Genes: PLPP1 or LPIN2 or LPIN3 or LPIN1 or PLPP2 or PLPP3
   Evidence: PMID 9705349
   KEGG R06521; MetaNetX MNXR124367 Closed in the default model.

13. MAR00779, EC 4.1.2.27
   sphingosine-1-phosphate → ethanolamine-phosphate + hexadecenal  (cytosol)
   Genes: SGPL1
   Evidence: PMID 18558101, 11018465, 2061324, 5432798
   KEGG R06516; MetaNetX MNXR104367, MNXR110314 Closed in the default model.

14. MAR00748, EC 4.1.2.27
   ethanolamine-phosphate + hexadecanal → sphinganine-1-phosphate  (cytosol)
   Genes: SGPL1
   Evidence: PMID 8558101, 11018465, 2061324, 5432798
   KEGG R02464; MetaNetX MNXR104365 Closed in the default model.

15. MAR00781, EC 1.3.1.27
   H+ + hexadecenal + NADPH → hexadecanal + NADP+  (cytosol)
   KEGG R02463; MetaNetX MNXR105474, MNXR107525 Closed in the default model.

16. MAR00760, EC 2.7.1.138
   ATP + ceramide pool → ADP + ceramide-1P pool + H+  (cytosol)
   Genes: CERK
   Evidence: PMID 11956206
   KEGG R01495; MetaNetX MNXR124175

17. MAR00767, EC 3.1.3.4
   ceramide-1P pool + H2O → ceramide pool + Pi  (cytosol)
   Genes: PLPP1 or LPIN2 or PLPPR2 or PLPPR4 or PLPPR3 or LPIN3 or LPIN1 or PLPP2 or PLPP5 or PLPP3 or PLPP4
   Evidence: PMID 8403799
   KEGG R06522

18. MAR00761, EC 2.4.1.80
   ceramide pool + UDP-glucose → glucosylceramide pool + H+ + UDP  (cytosol)
   Genes: UGCG
   Evidence: PMID 10856719
   KEGG R01497

19. MAR00762, EC 3.2.1.45
   glucosylceramide pool + H2O → ceramide pool + glucose  (cytosol)
   Genes: GBA2 or GBA1 or GBA3
   Evidence: PMID 12133002, 4475632, 5810070
   KEGG R01498; MetaNetX MNXR124211 Closed in the default model.

20. Ceramide Diffusion (MAR12040)
   ceramide pool [extracellular] ⇌ ceramide pool [cytosol]

21. MAR08245
   H2O + SM pool → sphingosylphosphorylcholine + fatty acid pool  (cytosol)
   MetaNetX MNXR104486 Closed in the default model.

22. MAR08246, EC 3.1.4.12
   H2O + sphingosylphosphorylcholine → H+ + phosphocholine + sphingosine  (cytosol)
   Genes: SMPD3 or SMPD2 or SMPD4 or SMPD1 or ENPP7
   MetaNetX MNXR104451 Closed in the default model.

23. MAR08219
   dihydroceramide pool + NADP+ → ceramide pool + H+ + NADPH  (cytosol)
   Genes: DEGS1 or DEGS2
   MetaNetX MNXR97396 Closed in the default model.

24. MAR08220
   dihydroceramide pool + FAD → ceramide pool + FADH2  (cytosol)
   Genes: DEGS1 or DEGS2
   MetaNetX MNXR97397 Closed in the default model.

25. RE2675C (MAR03238)
   dihydroceramide pool + H+ + NADH + O2 → ceramide pool + 2 H2O + NAD+  (cytosol)
   Evidence: PMID 10722759, 10880336, 11937514, 8449895
   MetaNetX MNXR103716

26. MAR00763, EC 2.7.8.3
   CDP-choline + ceramide pool → CMP + H+ + SM pool  (endoplasmic reticulum)
   Evidence: PMID 10856719, 13610834 Closed in the default model.

27. MAR00783, EC 3.1.3.4
   H2O + sphingosine-1-phosphate → Pi + sphingosine  (extracellular)
   Genes: PLPP1 or PLPP2 or PLPP3
   Evidence: PMID 9705349
   KEGG R06521; MetaNetX MNXR124944 Closed in the default model.

28. MAR08147, EC 2.4.1.-
   glucosylceramide pool + UDP-galactose → H+ + LacCer pool + UDP  (Golgi apparatus)
   Genes: B3GNT3
   KEGG R03354; MetaNetX MNXR96197 Closed in the default model.

29. MAR08148, EC 2.4.1.228
   LacCer pool + UDP-galactose → globotriaosylceramide + H+ + UDP  (Golgi apparatus)
   Genes: A4GALT
   KEGG R05960; MetaNetX MNXR95128

30. MAR08149, EC 2.4.1.79
   globotriaosylceramide + UDP-N-acetyl-D-galactosamine → globoside + H+ + UDP  (Golgi apparatus)
   Genes: B3GALNT1
   KEGG R05962; MetaNetX MNXR96155

31. MAR08150, EC 2.4.1.-
   globoside + UDP-galactose → galactosylgloboside + H+ + UDP  (Golgi apparatus)
   Genes: B3GALT5
   Rhea 41997, 41996; MetaNetX MNXR96165

32. MAR08151, EC 2.4.1.-
   galactosylgloboside + UDP-N-acetylglucosamine → glcnac-gal-globoside + H+ + UDP  (Golgi apparatus)
   Genes: B3GNT3
   MetaNetX MNXR96188 Closed in the default model.

33. MAR08152, EC 2.4.1.-
   glcnac-gal-globoside + UDP-galactose → gal-glcnac-gal-globoside + H+ + UDP  (Golgi apparatus)
   Genes: B3GNT3
   MetaNetX MNXR96190 Closed in the default model.

34. MAR08155, EC 2.4.99.4
   CMP-N-acetylneuraminate + galactosylgloboside → CMP + H+ + sialyl-galactosylgloboside  (Golgi apparatus)
   Genes: ST3GAL1 or ST3GAL4 or ST3GAL2
   MetaNetX MNXR104389

35. MAR08156, EC 2.4.99.-
   CMP-N-acetylneuraminate + sialyl-galactosylgloboside → CMP + H+ + sialyl(1,3)-sialyl(2,6)-galactosylgloboside  (Golgi apparatus)
   Genes: ST6GALNAC2
   MetaNetX MNXR104555 Closed in the default model.

36. MAR08159, EC 2.4.99.-
   CMP-N-acetylneuraminate + sialyl-galactosylgloboside → CMP + H+ + sialyl(2,3)-sialyl(2,6)-galactosylgloboside  (Golgi apparatus)
   Genes: ST6GALNAC2
   MetaNetX MNXR104557 Closed in the default model.

37. MAR08162, EC 2.4.99.8
   CMP-N-acetylneuraminate + sialyl-galactosylgloboside → CMP + disialylgalactosylgloboside + H+  (Golgi apparatus)
   Genes: ST8SIA1
   MetaNetX MNXR104576

38. MAR08221, EC 2.4.1.69
   galactosylgloboside + GDP-L-fucose → fucosyl-galactosylgloboside + GDP + H+  (Golgi apparatus)
   Genes: FUT1 or FUT2
   MetaNetX MNXR99723 Closed in the default model.

39. MAR08194, EC 2.4.1.-
   globoside + N-acetylgalactosamine → beta-GalNAc-globoside + H2O  (Golgi apparatus)
   Genes: B3GNT3
   MetaNetX MNXR96192 Closed in the default model.

40. MAR08198, EC 2.4.1.88
   globoside + UDP-N-acetyl-D-galactosamine → alpha-GalNAc-globoside + H+ + UDP  (Golgi apparatus)
   Genes: GBGT1
   MetaNetX MNXR100058 Closed in the default model.

41. MAR08249, EC 2.4.1.-
   globotriaosylceramide + UDP-galactose → galthcrm heparan sulfate + H+ + UDP  (Golgi apparatus)
   Genes: B3GNT3
   MetaNetX MNXR96185 Closed in the default model.

42. MAR08250, EC 2.4.1.-
   galthcrm heparan sulfate + UDP-galactose → galgalthcrm heparan sulfate + H+ + UDP  (Golgi apparatus)
   Genes: B3GNT3
   MetaNetX MNXR96186 Closed in the default model.

43. MAR08251, EC 2.4.1.-
   galgalthcrm heparan sulfate + UDP-galactose → galgalgalthcrm heparan sulfate + H+ + UDP  (Golgi apparatus)
   Genes: B3GNT3
   MetaNetX MNXR96187 Closed in the default model.

44. MAR08165, EC 2.4.1.92
   LacCer pool + UDP-N-acetyl-D-galactosamine → GA2 + H+ + UDP  (Golgi apparatus)
   Genes: B4GALNT1
   KEGG R05938; MetaNetX MNXR99980 Closed in the default model.

45. MAR08166, EC 2.4.1.62
   GA2 + UDP-galactose → GA1 + H+ + UDP  (Golgi apparatus)
   Genes: B3GALT4
   KEGG R05956; MetaNetX MNXR96157

46. MAR08167, EC 2.4.99.4
   CMP-N-acetylneuraminate + GA1 → CMP + GM1b + H+  (Golgi apparatus)
   Genes: ST3GAL1 or ST3GAL4 or ST3GAL2
   KEGG R05957; MetaNetX MNXR104543

47. MAR08168, EC 2.4.99.-, 2.4.99.7
   CMP-N-acetylneuraminate + GM1b → CMP + GD1alpha + H+  (Golgi apparatus)
   Genes: ST6GALNAC5 or ST6GALNAC4 or ST6GALNAC6 or ST6GALNAC3
   MetaNetX MNXR104571 Closed in the default model.

48. MAR08169, EC 2.4.99.-
   CMP-N-acetylneuraminate + GD1alpha → CMP + GT1aalpha + H+  (Golgi apparatus)
   Genes: ST6GALNAC2
   MetaNetX MNXR104563 Closed in the default model.

49. MAR08170, EC 2.4.99.-
   CMP-N-acetylneuraminate + GT1aalpha → CMP + GQ1balpha + H+  (Golgi apparatus)
   Genes: ST6GALNAC2
   MetaNetX MNXR104565

50. MAR08171, EC 2.4.99.-
   CMP-N-acetylneuraminate + GM1b → CMP + GD1c + H+  (Golgi apparatus)
   Genes: ST8SIA5
   Evidence: PMID 9199191
   KEGG R05958; MetaNetX MNXR104586

51. MAR08172, EC 2.4.99.-
   CMP-N-acetylneuraminate + GA2 → CMP + GM2alpha + H+  (Golgi apparatus)
   Genes: ST6GALNAC2
   MetaNetX MNXR104559 Closed in the default model.

52. MAR08173, EC 2.4.1.-
   GM2alpha + UDP-galactose → GM1alpha + H+ + UDP  (Golgi apparatus)
   Genes: B3GNT3
   MetaNetX MNXR96193 Closed in the default model.

53. MAR08174, EC 2.4.99.-
   CMP-N-acetylneuraminate + GM1alpha → CMP + GD1beta + H+  (Golgi apparatus)
   Genes: ST6GALNAC2
   MetaNetX MNXR104561 Closed in the default model.

54. MAR08184, EC 2.4.99.9
   CMP-N-acetylneuraminate + LacCer pool → CMP + GM3 + H+  (Golgi apparatus)
   Genes: ST3GAL5
   KEGG R05937; MetaNetX MNXR104391

55. MAR08179
   CMP-N-acetylneuraminate + GM3 → CMP + GD3 + H+  (Golgi apparatus)
   Genes: ST8SIA1
   KEGG R05940; MetaNetX MNXR104578

56. MAR08180, EC 2.4.99.-
   CMP-N-acetylneuraminate + GD3 → CMP + GT3 + H+  (Golgi apparatus)
   Genes: ST8SIA5
   Evidence: PMID 9199191
   KEGG R05947; MetaNetX MNXR104580

57. MAR08192, EC 2.4.1.92
   GT3 + UDP-N-acetyl-D-galactosamine → GT2 + H+ + UDP  (Golgi apparatus)
   Genes: B4GALNT1
   KEGG R05952; MetaNetX MNXR99995

58. MAR08187, EC 2.4.1.62
   GT2 + UDP-galactose → GT1c + H+ + UDP  (Golgi apparatus)
   Genes: B3GALT4
   KEGG R05953; MetaNetX MNXR96163

59. MAR08176, EC 2.4.99.-
   CMP-N-acetylneuraminate + GT1c → CMP + GQ1c + H+  (Golgi apparatus)
   Genes: ST6GALNAC2
   KEGG R05954; MetaNetX MNXR104567

60. MAR08177, EC 2.4.99.-
   CMP-N-acetylneuraminate + GQ1c → CMP + GP1c + H+  (Golgi apparatus)
   Genes: ST8SIA5
   Evidence: PMID 1606358
   MetaNetX MNXR104569 Closed in the default model.

61. MAR08183, EC 2.4.99.-
   CMP-N-acetylneuraminate + GQ1c → CMP + GP1calpha + H+  (Golgi apparatus)
   Genes: ST8SIA5
   MetaNetX MNXR104588

62. MAR08228
   acetyl-CoA + GT3 → 9-O-acetylated-GT3 + CoA  (Golgi apparatus)
   Genes: SLC33A1
   MetaNetX MNXR99623 Closed in the default model.

63. MAR08191, EC 2.4.1.92
   GD3 + UDP-N-acetyl-D-galactosamine → GD2 + H+ + UDP  (Golgi apparatus)
   Genes: B4GALNT1
   KEGG R05946; MetaNetX MNXR99985

64. MAR08186, EC 2.4.1.62
   GD2 + UDP-galactose → GD1b + H+ + UDP  (Golgi apparatus)
   Genes: B3GALT4
   KEGG R05948; MetaNetX MNXR96161

65. MAR08189, EC 2.4.99.4
   CMP-N-acetylneuraminate + GD1b → CMP + GT1b + H+  (Golgi apparatus)
   Genes: ST3GAL1 or ST3GAL4 or ST3GAL2
   KEGG R05949; MetaNetX MNXR104547

66. MAR08178, EC 2.4.99.-
   CMP-N-acetylneuraminate + GT1b → CMP + GQ1balpha + H+  (Golgi apparatus)
   Genes: ST6GALNAC6
   KEGG R05951; MetaNetX MNXR104574

67. MAR08181, EC 2.4.99.-
   CMP-N-acetylneuraminate + GT1b → CMP + GQ1b + H+  (Golgi apparatus)
   Genes: ST8SIA5
   Evidence: PMID 9199191
   KEGG R05950; MetaNetX MNXR104582 Closed in the default model.

68. MAR08226
   acetyl-CoA + GD3 → 9-O-acetylated-GD3 + CoA  (Golgi apparatus)
   Genes: SLC33A1
   MetaNetX MNXR100038 Closed in the default model.

69. MAR08190, EC 2.4.1.92
   GM3 + UDP-N-acetyl-D-galactosamine → GM2 + H+ + UDP  (Golgi apparatus)
   Genes: B4GALNT1
   KEGG R05939; MetaNetX MNXR99982 Closed in the default model.

70. MAR08185, EC 2.4.1.62
   GM2 + UDP-galactose → GM1 + H+ + UDP  (Golgi apparatus)
   Genes: B3GALT4
   KEGG R05941; MetaNetX MNXR96159

71. MAR08188, EC 2.4.99.4
   CMP-N-acetylneuraminate + GM1 → CMP + GD1a + H+  (Golgi apparatus)
   Genes: ST3GAL1 or ST3GAL4 or ST3GAL2
   KEGG R05942; MetaNetX MNXR104545

72. MAR08175, EC 2.4.99.-
   CMP-N-acetylneuraminate + GD1a → CMP + GT1aalpha + H+  (Golgi apparatus)
   Genes: ST6GALNAC6
   KEGG R05945; MetaNetX MNXR104573

73. MAR08182, EC 2.4.99.-
   CMP-N-acetylneuraminate + GD1a → CMP + GT1a + H+  (Golgi apparatus)
   Genes: ST8SIA5
   Evidence: PMID 9199191
   KEGG R05943; MetaNetX MNXR104584 Closed in the default model.

74. MAR08197
   beta-GalNAc-globoside + H+ + UDP → globoside + UDP-N-acetyl-D-galactosamine  (lysosome)
   MetaNetX MNXR101901 Closed in the default model.

75. MAR08201, EC 3.2.1.49
   alpha-GalNAc-globoside + H+ + UDP → globoside + UDP-N-acetyl-D-galactosamine  (lysosome)
   Genes: NAGA
   MetaNetX MNXR100055 Closed in the default model.

76. MAR00786, EC 3.2.1.23
   H2O + LacCer pool → galactose + glucosylceramide pool  (lysosome)
   Genes: LCT and GLB1L and GLB1 and TMPPE
   KEGG R03355; MetaNetX MNXR124161 Closed in the default model.

77. MAR08206, EC 2.8.2.11
   D-galactosyl-N-acylsphingosine + PAPS → H+ + PAP + sulfatide galactocerebroside  (Golgi apparatus)
   Genes: GAL3ST1
   MetaNetX MNXR99929

78. MAR08209
   H2O + sulfatide galactocerebroside → D-galactosyl-N-acylsphingosine + H+ + sulfate  (lysosome)
   Genes: ARSA
   MetaNetX MNXR95959

79. MAR08210, EC 3.2.1.46
   D-galactosyl-N-acylsphingosine + H2O → ceramide pool + galactose  (lysosome)
   Genes: GALC
   KEGG R03617; MetaNetX MNXR99966 Closed in the default model.

80. MAR08211
   ceramide pool + H2O → sphingosine + fatty acid pool  (lysosome)
   Genes: ASAH1
   KEGG R01494; MetaNetX MNXR96040

81. MAR08212, EC 2.8.2.11
   digalactosylceramide + PAPS → digalactosylceramidesulfate + H+ + PAP  (Golgi apparatus)
   Genes: GAL3ST1
   KEGG R05105; MetaNetX MNXR99929 Closed in the default model.

82. MAR08217, EC 3.2.1.22
   digalactosylceramide + H2O → D-galactosyl-N-acylsphingosine + galactose  (lysosome)
   Genes: GLA
   KEGG R04019; MetaNetX MNXR100150 Closed in the default model.

83. MAR08224
   acetyl-CoA + GD3 → 9-O-acetylated-GD3 + CoA  (cytosol)
   Genes: SLC33A1
   MetaNetX MNXR100038 Closed in the default model.

84. MAR08227
   acetyl-CoA + GT3 → 9-O-acetylated-GT3 + CoA  (cytosol)
   Genes: SLC33A1
   MetaNetX MNXR100040 Closed in the default model.

85. MAR08233, EC 3.1.3.-
   H2O + sphinganine-1-phosphate → Pi + sphinganine  (endoplasmic reticulum)
   Genes: SGPP1
   KEGG R06520; MetaNetX MNXR104280 Closed in the default model.

86. MAR08235, EC 3.1.3.-
   H2O + sphingosine-1-phosphate → Pi + sphingosine  (endoplasmic reticulum)
   Genes: SGPP1
   KEGG R06521; MetaNetX MNXR104282 Closed in the default model.

87. MAR08238, EC 4.1.2.27
   H2O + sphingosine-1-phosphate → ethanolamine-phosphate + H+ + palmitate  (endoplasmic reticulum)
   Genes: SGPL1
   MetaNetX MNXR104366 Closed in the default model.

88. MAR08248, EC 2.4.1.80
   ceramide pool + UDP-glucose → glucosylceramide pool + H+ + UDP  (endoplasmic reticulum)
   Genes: UGCG
   KEGG R01497; MetaNetX MNXR105082

89. MAR00765, EC 2.4.1.-
   glucosylceramide pool + UDP-galactose → H+ + LacCer pool + UDP  (endoplasmic reticulum)
   Genes: GLT8D1 or B4GALT7 or PIGV or PIGB or POMGNT1 or B4GALT1 or UGGT2 or GALNTL5 or GALNT7 or B4GALT2 or A4GNT or B4GALT6 or PIGZ or GLT8D2 or B4GALT4 or GCNT7 or STT3A or UGGT1 or B4GALNT3 or PIGM or OGT or GBGT1 or B3GNT7 or B4GALT5 or B4GALT3 or B3GALT2 or B3GALNT2 or POGLUT1 or STT3B or B4GALNT2 or MGAT5B or B3GNT2 or B3GALT1 or FUT9 or POFUT3 or QTGAL or B3GNT4 or B3GNT5 or B3GNT8 or B3GNT3 or FUT7 or B4GALNT4 or B3GALT5 or B3GLCT or ALG1L1P or FUT4 or POFUT4 or B3GNT6 or GLT6D1 or MGAT4D or B3GNT9 or ALG1L2
   Evidence: PMID 10856719
   KEGG R03354

90. Beta-1, 4 N-Acetylgalactosaminyltransferase (MAR01351), EC 2.4.1.92
   UDP-N-acetyl-D-galactosamine + Galactosyl Glucosyl Ceramide → GA2 + H+ + UDP  (Golgi apparatus)
   Genes: B4GALNT1
   Evidence: PMID 1601877, 8702839
   MetaNetX MNXR99976

91. Beta-Galactosidase, Lysosomal (MAR12036)
   H2O + Ganglioside Gm1 → galactose + GM2  (lysosome)
   Genes: CTSA or GALNS or GLB1 or GM2A or PSAP or NEU1 Closed in the default model.

92. Hexosaminidase A, Lysosomal (MAR12061)
   GM2 + H2O → GM3 + N-acetylgalactosamine  (lysosome)
   Genes: HEXB and GM2A and HEXA

93. Sialidase, Lysosomal (Neu1) (MAR12065)
   GM3 + H2O → N-acetylneuraminate + Galactosyl Glucosyl Ceramide  (lysosome)
   Genes: CTSA and GALNS and GLB1 and NEU1

94. Beta-Galactosidase, Lysosomal (MAR12037)
   H2O + GA1 → galactose + GA2  (lysosome)
   Genes: CTSA or GALNS or GLB1 or GM2A or PSAP or NEU1

95. Hexosaminidase A;Lysosomal Or Hexosaminidase B;Lysosomal (MAR12064)
   H2O + GA2 → N-acetylgalactosamine + Galactosyl Glucosyl Ceramide  (lysosome)
   Genes: (HEXB and GM2A and HEXA) or (HEXB and GM2A)

96. Beta-Galactosidase, Lysosomal (MAR12038)
   H2O + GD1b → galactose + GD2  (lysosome)
   Genes: GLB1

97. Hexosaminidase A, Lysosomal (MAR12062)
   H2O + GD2 → N-acetylgalactosamine + GD3  (lysosome)
   Genes: HEXB and HEXA

98. Alpha-Galactosidase, Lysosomal (MAR12053)
   globotriaosylceramide + H2O → galactose + Galactosyl Glucosyl Ceramide  (lysosome)
   Genes: GLA and PSAP

99. Sialidase, Cytosol (Neu2) (MAR12066)
   GD1a + H2O → N-acetylneuraminate + Ganglioside Gm1  (cytosol)
   Genes: NEU2

100. Sialidase, Cytosol (Neu2) (MAR12068)
   H2O + Ganglioside Gm1 → GA1 + N-acetylneuraminate  (cytosol)
   Genes: NEU2

101. Sialidase, Cytosol (Neu2) (MAR12067)
   GD1b + H2O → N-acetylneuraminate + Ganglioside Gm1  (cytosol)
   Genes: NEU2 Closed in the default model.

102. Sialidase, Plasma Membrane (Neu3) (MAR12069)
   GD1c + H2O → N-acetylneuraminate + GM1b  (extracellular)

103. Sialidase, Plasma Membrane (Neu3) (MAR12078)
   H2O + GM1b → N-acetylneuraminate + GA1  (extracellular)
   Genes: NEU3

104. Sialidase, Plasma Membrane (Neu3) (MAR12071)
   H2O + GD1a → N-acetylneuraminate + Ganglioside Gm1  (extracellular)
   Genes: NEU3 Closed in the default model.

105. Sialidase, Plasma Membrane (Neu3) (MAR12075)
   GQ1b + H2O → N-acetylneuraminate + GT1b  (extracellular)
   Genes: NEU3 Closed in the default model.

106. Sialidase, Plasma Membrane (Neu3) (MAR12073)
   H2O + GT1b → N-acetylneuraminate + GD1b  (extracellular)
   Genes: NEU3 Closed in the default model.

107. Sialidase, Plasma Membrane (Neu3) (MAR12072)
   H2O + GD1b → N-acetylneuraminate + Ganglioside Gm1  (extracellular)
   Genes: NEU3 Closed in the default model.

108. Sialidase, Plasma Membrane (Neu3) (MAR12076)
   H2O + GD2 → GM2 + N-acetylneuraminate  (extracellular)
   Genes: NEU3 Closed in the default model.

109. Hexosaminidase A, Plasma Membrane (MAR12063)
   H2O + GM2 → N-acetylgalactosamine + GM3  (extracellular)
   Genes: HEXB and GM2A and HEXA

110. Sialidase, Plasma Membrane (Neu3) (MAR12070)
   H2O + GM3 → N-acetylneuraminate + Galactosyl Glucosyl Ceramide  (extracellular)
   Genes: NEU3

111. Beta-Galactosidase, Plasma Membrane (MAR12035)
   H2O + Galactosyl Glucosyl Ceramide → galactose + glucosylceramide pool  (extracellular)
   Genes: GLB1

112. MAR00766, EC 3.2.1.23
   galactose + glucosylceramide pool → H2O + LacCer pool  (extracellular)
   Genes: LCT or GLB1L or GLB1
   Evidence: PMID 12133002, 4475632, 5810070 Closed in the default model.

113. Beta-Glucosidase, Plasma Membrane (Gba2) (MAR12050)
   glucosylceramide pool + H2O → glucose + ceramide pool  (extracellular)
   Genes: GBA2 Closed in the default model.

114. Sphingomyelin Synthase 2 (MAR12079)
   PC-LD pool + ceramide pool → SM pool + 1,2-diacylglycerol-LD-PC pool  (extracellular)
   Genes: SGMS2 Closed in the default model.

115. Alpha-N-Acetylneuraminate Alpha-2, 8-Sialyltransferase (MAR12087)
   GM3 + CMP-N-acetylneuraminate → CMP + H+ + GD3  (extracellular)
   Genes: ST8SIA4

116. Sialidase, Plasma Membrane (Neu3) (MAR12074)
   H2O + GD3 → N-acetylneuraminate + GM3  (extracellular)
   Genes: NEU3 Closed in the default model.

117. MAR00735, EC 2.7.8.27
   ceramide pool + PC-LD pool → SM pool + 1,2-diacylglycerol-LD-PC pool  (Golgi apparatus)
   Genes: SGMS2 or SGMS1
   Evidence: PMID 17449912, 14976195, 14685263, 4339164, 4817756
   KEGG R08969; MetaNetX MNXR124952

118. MAR08242, EC 3.1.4.12
   H2O + SM pool → ceramide pool + H+ + phosphocholine  (Golgi apparatus)
   Genes: SMPD3
   KEGG R02541; MetaNetX MNXR104449 Closed in the default model.

119. Sphingomyelin Synthase (MAR12080)
   ceramide pool + PC-LD pool → SM pool + 1,2-diacylglycerol-LD-PC pool  (nucleus) Closed in the default model.

120. Neutral Sphingomyelinase (MAR12086)
   H2O + SM pool → H+ + ceramide pool + phosphocholine  (nucleus)
   Genes: SMPD3 Closed in the default model.